One subsystem of AGORA2 Helicobacter pylori Hp H 28, a genome-scale metabolic model of Helicobacter pylori Hp H 28, version 2.01: 7 reactions and 6 genes.
Reactions are grouped by the subsystem they have in other AGORA2 strains.

1. ATP:2-deoxy-5-hydroxymethylcytidine-5-diphosphate phosphotransferase
   2-Deoxy-5-hydroxymethylcytidine-5-diphosphate + ATP <-> 2-Deoxy-5-hydroxymethylcytidine-5-triphosphate + ADP  (cytoplasm)
   Genes: WP_000813727.1

2. Cytidine Deaminase, EC 3.5.4.5
   Cytidine + Water + proton -> Ammonium + Uridine  (cytoplasm)
   Genes: AYS28_RS03340
   Rhea 16072; KEGG R01878; MetaNetX MNXR97039

3. Deoxycytidine Deaminase, EC 3.5.4.5
   Deoxycytidine + Water + proton -> Deoxyuridine + Ammonium  (cytoplasm)
   Genes: AYS28_RS03340
   Rhea 13436; KEGG R02485; MetaNetX MNXR97207

4. DUTP Diphosphatase, EC 3.6.1.-, 3.6.1.23, 3.6.1.9
   dUTP + Water -> dUMP + proton + Diphosphate  (cytoplasm)
   Genes: AYS28_RS04735 or WP_000694203.1
   Rhea 10251; KEGG R02100; MetaNetX MNXR97822

5. 5-Nucleotidase (dUMP), EC 3.1.3.5, 3.1.3.89
   dUMP + Water -> Deoxyuridine + hydrogenphosphate  (cytoplasm)
   Genes: AYS28_RS06015
   Rhea 29358; KEGG R02102; MetaNetX MNXR102028

6. 5, 6-Dihydrouracil:NAD+ Oxidoreductase, EC 1.3.1.1
   5,6-dihydrouracil + Nicotinamide adenine dinucleotide -> proton + Nicotinamide adenine dinucleotide - reduced + uracil  (cytoplasm)
   Genes: WP_000643489.1
   MetaNetX MNXR5810

7. 5, 6-Dihydrothymine:NAD+ Oxidoreductase, EC 1.3.1.1
   proton + Nicotinamide adenine dinucleotide - reduced + Thymine -> 5,6-dihydrothymine + Nicotinamide adenine dinucleotide  (cytoplasm)
   Genes: WP_000643489.1
   KEGG R01414; MetaNetX MNXR105323

Subsystem: Pyrimidine catabolism